One subsystem of 169435.0 (lanl/friendlyNets), a genome-scale metabolic model of Anaerotruncus colihominis: 12 reactions and 11 genes.
The model file names no subsystems; reactions are grouped by the subsystem or pathway that their identifiers have in BiGG, VMH, KEGG or MetaCyc, so a group may be only a fragment of its pathway.

1. CDPglucose 4,6-hydro-lyase, EC 4.2.1.45
   CDP-glucose => CDP-4-dehydro-6-deoxy-D-glucose + H2O  (cytosol)
   Genes: rfbG

2. N-Acetylneuraminate pyruvate-lyase (N-acetyl-D-mannosamine-forming), EC 2.7.1.59, 4.1.3.3, 4.2.1.66
   Neu5Ac <=> N-Acetyl-D-mannosamine + Pyruvate  (cytosol)
   Genes: NQ528_RS08575 or NQ528_RS08940

3. N-Acetyl-D-glucosamine-6-phosphate amidohydrolase, EC 3.5.1.25
   N-Acetyl-D-glucosamine 6-phosphate + H2O <=> Acetate + D-Glucosamine phosphate  (cytosol)
   Genes: nagA

4. D-glucosamine-6-phosphate aminohydrolase (ketol isomerizing), EC 3.5.99.6
   H2O + D-Glucosamine phosphate => NH3 + D-fructose-6-phosphate  (cytosol)
   Genes: NQ528_RS00290 or nagB or nagB

5. D-Glucosamine 1-phosphate 1,6-phosphomutase, EC 5.4.2.10
   D-Glucosamine1-phosphate <=> D-Glucosamine phosphate  (cytosol)
   Genes: glmM

6. N-Acetyl-D-glucosamine 6-phosphate 2-epimerase, EC 5.1.3.9
   N-Acetyl-D-glucosamine 6-phosphate <=> N-Acetylmannosamine 6-phosphate  (cytosol)
   Genes: WP_024730384.1

7. UDP-N-acetylmuramate:NADP+ oxidoreductase, EC 1.1.1.158, 1.3.1.98
   NADP + UDP-MurNAc <=> UDP-N-acetylglucosamine enolpyruvate + NADPH + H+  (cytosol)
   Genes: murB

8. Acetyl-CoA:D-glucosamine-1-phosphate N-acetyltransferase, EC 2.3.1.157
   D-Glucosamine1-phosphate + Acetyl-CoA => N-Acetyl-D-glucosamine1-phosphate + CoA + H+  (cytosol)
   Genes: glmU and glmU

9. UTP:N-acetyl-alpha-D-glucosamine-1-phosphate uridylyltransferase, EC 2.7.7.23
   UTP + N-Acetyl-D-glucosamine1-phosphate => PPi + UDP-N-acetylglucosamine  (cytosol)
   Genes: glmU and glmU

10. Phosphoenolpyruvate:UDP-N-acetyl-D-glucosamine 1-carboxyvinyl-transferase, EC 2.5.1.7
   UDP-N-acetylglucosamine + Phosphoenolpyruvate => Phosphate + UDP-N-acetylglucosamine enolpyruvate  (cytosol)
   Genes: murA or murA

11. UDP-N-acetyl-D-glucosamine 4-epimerase, EC 5.1.3.2, 5.1.3.7
   UDP-N-acetylglucosamine => UDP-N-acetyl-D-galactosamine  (cytosol)

12. UDP-N-acetyl-D-glucosamine 2-epimerase, EC 5.1.3.14
   UDP-N-acetylglucosamine => UDP-N-acetyl-D-mannosamine  (cytosol)

Subsystem: Amino sugar and nucleotide sugar metabolism